A KEGG organism pathway
Organism: Yersinia pestis Harbin 35 (biovar Medievalis) (Prokaryotes > Bacteria > Enterobacteria > Yersinia)
Genes are placed on KEGG's reference pathway by orthology. The organism may not use every step.

[Reaction sequence 1]
Step 1: L-Aspartate => 4-Phospho-L-aspartate. ATP + L-Aspartate <=> ADP + 4-Phospho-L-aspartate (R00480, EC 2.7.2.4). Catalysed by aspartate kinase: lysC (YPC_0032); bifunctional aspartokinase / homoserine dehydrogenase 2: metL (YPC_0282).
Step 2: 4-Phospho-L-aspartate => L-Aspartate 4-semialdehyde. L-Aspartate 4-semialdehyde + Orthophosphate + NADP+ <=> 4-Phospho-L-aspartate + NADPH + H+ (R02291, EC 1.2.1.11). Catalysed by aspartate-semialdehyde dehydrogenase: asd (YPC_4450).
Step 3: L-Aspartate 4-semialdehyde <=> L-Homoserine. L-Homoserine + NAD+ <=> L-Aspartate 4-semialdehyde + NADH + H+ (R01773, EC 1.1.1.3). Catalysed by bifunctional aspartokinase / homoserine dehydrogenase 2: metL. Alternatively: L-Homoserine + NADP+ <=> L-Aspartate 4-semialdehyde + NADPH + H+ (R01775, EC 1.1.1.3). Catalysed by bifunctional aspartokinase / homoserine dehydrogenase 2: metL.
Step 4: L-Homoserine => O-Phospho-L-homoserine. ATP + L-Homoserine <=> ADP + O-Phospho-L-homoserine (R01771, EC 2.7.1.39). Catalysed by homoserine kinase: thrB (YPC_4128).
Step 5: O-Phospho-L-homoserine => L-Threonine. O-Phospho-L-homoserine + H2O <=> L-Threonine + Orthophosphate (R01466, EC 4.2.3.1). Catalysed by threonine synthase: thrC (YPC_4127).

[Reaction sequence 2]
Step 1: 3-Phospho-D-glycerate <=> 3-Phosphonooxypyruvate. 3-Phospho-D-glycerate + NAD+ <=> 3-Phosphonooxypyruvate + NADH + H+ (R01513, EC 1.1.1.95). Catalysed by D-3-phosphoglycerate dehydrogenase / 2-oxoglutarate reductase: YPC_2906, serA (YPC_0889).
Step 2: 3-Phosphonooxypyruvate <=> O-Phospho-L-serine. O-Phospho-L-serine + 2-Oxoglutarate <=> 3-Phosphonooxypyruvate + L-Glutamate (R04173, EC 2.6.1.52). Catalysed by phosphoserine aminotransferase: serC (YPC_2782).
Step 3: O-Phospho-L-serine => L-Serine. O-Phospho-L-serine + H2O <=> L-Serine + Orthophosphate (R00582, EC 3.1.3.3). Catalysed by phosphoserine phosphatase: serB (YPC_4148).

[Reaction sequence 3]
Step 1: Glycine + Lipoylprotein <=> [Protein]-S8-aminomethyldihydrolipoyllysine + CO2 (R03425, EC 1.4.4.2). Catalysed by glycine cleavage system P protein (glycine dehydrogenase): gcvP (YPC_0900).
Step 2: [Protein]-S8-aminomethyldihydrolipoyllysine + Tetrahydrofolate <=> Dihydrolipoylprotein + 5,10-Methylenetetrahydrofolate + Ammonia (R04125, EC 2.1.2.10). Catalysed by glycine cleavage system T protein (aminomethyltransferase): gcvT (YPC_0898).
Step 3: Dihydrolipoylprotein => Lipoylprotein. Dihydrolipoylprotein + NAD+ <=> Lipoylprotein + NADH + H+ (R03815, EC 1.8.1.4). Catalysed by dihydrolipoyl dehydrogenase: YPC_0298, lpd (YPC_3752).
Step 4: From the substrate of step 2: Glycine + Tetrahydrofolate => Ammonia + 5,10-Methylenetetrahydrofolate. Glycine + Tetrahydrofolate + NAD+ <=> 5,10-Methylenetetrahydrofolate + Ammonia + CO2 + NADH + H+ (R01221, EC 1.4.1.27). Catalysed by glycine cleavage system P protein (glycine dehydrogenase): gcvP; dihydrolipoyl dehydrogenase: YPC_0298, lpd; glycine cleavage system T protein (aminomethyltransferase): gcvT; glycine cleavage system H protein: gcvH (YPC_0899).

[Further reactions]
* Glycine <=> L-Serine. 5,10-Methylenetetrahydrofolate + Glycine + H2O <=> Tetrahydrofolate + L-Serine (R00945, EC 2.1.2.1). Catalysed by glycine hydroxymethyltransferase: glyA (YPC_3105).
* L-Serine => Pyruvate. L-Serine <=> Pyruvate + Ammonia (R00220, EC 4.3.1.17, 4.3.1.19). Catalysed by L-serine dehydratase: sdaA (YPC_2510); threonine dehydratase: ilvA (YPC_0326), YPC_4610.
* Betaine aldehyde => Betaine. Betaine aldehyde + NAD+ + H2O <=> Betaine + NADH + 2 H+ (R02565, EC 1.2.1.8). Catalysed by betaine-aldehyde dehydrogenase: betB (YPC_1226).
* Betaine aldehyde => Betaine. Betaine aldehyde + NADP+ + H2O <=> Betaine + NADPH + 2 H+ (R02566, EC 1.2.1.8). Catalysed by betaine-aldehyde dehydrogenase: betB.
* L-2,4-Diaminobutanoate => 1,3-Diaminopropane. L-2,4-Diaminobutanoate <=> 1,3-Diaminopropane + CO2 (R07650, EC 4.1.1.86). Catalysed by L-2,4-diaminobutyrate decarboxylase: YPC_2623.
* L-Threonine <=> Glycine. L-Threonine <=> Glycine + Acetaldehyde (R00751, EC 4.1.2.48). Catalysed by threonine aldolase: ltaA (YPC_2828).
* Glycine <=> L-2-Amino-3-oxobutanoic acid. Acetyl-CoA + Glycine <=> CoA + L-2-Amino-3-oxobutanoic acid (R00371, EC 2.3.1.29). Catalysed by glycine C-acetyltransferase: kbl (YPC_0219).
* Glycine <=> L-Allothreonine. L-Allothreonine <=> Glycine + Acetaldehyde (R06171, EC 4.1.2.48). Catalysed by threonine aldolase: ltaA.
* L-Threonine => 2-Oxobutanoate. L-Threonine <=> 2-Oxobutanoate + Ammonia (R00996, EC 4.3.1.19). Catalysed by threonine dehydratase: ilvA, YPC_4610.
* L-Threonine => L-2-Amino-3-oxobutanoic acid. L-Threonine + NAD+ <=> L-2-Amino-3-oxobutanoic acid + NADH + H+ (R01465, EC 1.1.1.103). Catalysed by threonine 3-dehydrogenase: tdh (YPC_0220).
* L-Serine <=> D-Serine (R00589, EC 5.1.1.10). Catalysed by amino-acid racemase: YPC_1511; amino-acid racemase: YPC_1795.
* L-Serine => Phosphatidylserine. CDP-diacylglycerol + L-Serine <=> CMP + Phosphatidylserine (R01800, EC 2.7.8.8). Catalysed by CDP-diacylglycerol---serine O-phosphatidyltransferase: pssA (YPC_3571).
* L-Serine => L-Tryptophan. L-Serine + Indoleglycerol phosphate <=> L-Tryptophan + D-Glyceraldehyde 3-phosphate + H2O (R02722, EC 4.2.1.20). Catalysed by tryptophan synthase alpha chain: trpA (YPC_1831); tryptophan synthase beta chain: trpB (YPC_1832).
* D-Glycerate <=> Hydroxypyruvate. D-Glycerate + NAD+ <=> Hydroxypyruvate + NADH + H+ (R01388, EC 1.1.1.81). Catalysed by glyoxylate/hydroxypyruvate/2-ketogluconate reductase: ghrB (YPC_4599).
* D-Glycerate <=> Hydroxypyruvate. D-Glycerate + NADP+ <=> Hydroxypyruvate + NADPH + H+ (R01392, EC 1.1.1.79, 1.1.1.81). Catalysed by glyoxylate/hydroxypyruvate/2-ketogluconate reductase: ghrB.
* D-Glycerate => 2-Phospho-D-glycerate. D-Glycerate + ATP <=> 2-Phospho-D-glycerate + ADP (R08572, EC 2.7.1.165). Catalysed by glycerate 2-kinase: glxK (YPC_4488).
* 2-Phospho-D-glycerate <=> 3-Phospho-D-glycerate (R01518, EC 5.4.2.11, 5.4.2.12). Catalysed by 2,3-bisphosphoglycerate-dependent phosphoglycerate mutase: gpmA (YPC_1188); 2,3-bisphosphoglycerate-independent phosphoglycerate mutase: YPC_0224; 2,3-bisphosphoglycerate-dependent phosphoglycerate mutase: ytjC (YPC_4135).

The pathway described above: Glycine, serine and threonine metabolism - Yersinia pestis Harbin 35 (biovar Medievalis)
KEGG pathway yph00260
Class: Metabolism > Amino acid metabolism

[Modules complete in this genome]
* Serine biosynthesis, glycerate-3P => serine (M00020)
* Threonine biosynthesis, aspartate => homoserine => threonine (M00018)
* Glycine cleavage system (M00621)
